Exchange and demand reactions in an organism or community that the file does not name
Subsystem of Generated from BioCyc Pathway/Genome Database (SystemsBioinformatics/pub-data), a genome-scale metabolic model of an organism or community that the file does not name. It holds 1 reaction.

Boundary reactions, CCO-CYTOSOL, both ways: beta-D-fructofuranose 6-phosphate.